Vitamin B6 metabolism in Lactiplantibacillus plantarum
Subsystem of Lactobacillus plantarum strain P62 (Tjmoutinho/Lactobacillus), a genome-scale metabolic model of Lactiplantibacillus plantarum. It holds 7 reactions and 4 genes.
The model file names no subsystems; reactions are grouped by the subsystem or pathway that their identifiers have in BiGG, VMH, KEGG or MetaCyc, so a group may be only a fragment of its pathway.

- H2O + NAD + D-Erythrose4-phosphate -> NADH + 2 H+ + 4-Phosphoerythronate in the cytosol. D-erythrose 4-phosphate:NAD+ oxidoreductase (EC 1.2.1.72), encoded by 1590_._331_._peg_._1496.
- ATP + Pyridoxal <-> ADP + Pyridoxal phosphate + H+ in the cytosol. ATP:pyridoxal 5'-phosphotransferase (EC 2.7.1.35), encoded by 1590_._331_._peg_._2058.
- H2O + 4-(Phosphonooxy)-threonine -> Phosphate + 4-Hydroxy-L-threonine in the cytosol. O-Phospho-4-hydroxy-L-threonine phospho-lyase (adding water) (EC 4.2.3.1), encoded by 1590_._331_._peg_._2720.
- ATP + Pyridoxol <-> ADP + H+ + Pyridoxine phosphate in the cytosol. ATP:pyridoxine 5'-phosphotransferase (EC 2.7.1.-, 2.7.1.35), encoded by 1590_._331_._peg_._2058.
- ATP + PM <-> ADP + H+ + Pyridoxamine phosphate in the cytosol. ATP:pyridoxal 5'-phosphotransferase (EC 2.7.1.35), encoded by 1590_._331_._peg_._2058.
- 2-Oxoglutarate + 4-(Phosphonooxy)-threonine <-> L-Glutamate + 2-Oxo-3-hydroxy-4-phosphobutanoate in the cytosol. O-Phospho-4-hydroxy-L-threonine:2-oxoglutarate aminotransferase (EC 2.6.1.52), encoded by 1590_._331_._peg_._12.
- L-Glutamine + Glyceraldehyde3-phosphate + D-Ribulose5-phosphate -> 3 H2O + Phosphate + Pyridoxal phosphate + L-Glutamate + H+ in the cytosol. Pyridoxal 5-phosphate synthase, no gene assigned.

Genes: 1590_._331_._peg_._1496, 1590_._331_._peg_._2058, 1590_._331_._peg_._2720, 1590_._331_._peg_._12